Propanoate metabolism in Haemophilus influenzae F3047
Subsystem of Path2Models BMID000000141952, a genome-scale metabolic model of Haemophilus influenzae F3047. It holds 7 reactions and 12 genes.
The model assigns no subsystems; reactions are grouped by the KEGG pathway of their KEGG reaction, so a group may be only a fragment of its pathway. Arrows are two-way because the pipeline did not curate directions.

reaction | equation | compartment | EC | gene rule | PMID
glycerone-phosphate phosphate-lyase (methylglyoxal-forming) | methylglyoxal + phosphate <-> glycerone phosphate | intracellular | 4.2.3.3 | HICON_14690 or MetaCyc_GJ9O_1247_MONOMER | -
Acetyl-CoA:carbon-dioxide ligase (ADP-forming) | H(+) + malonyl-CoA(5-) + ADP + phosphate <-> acetyl-CoA(4-) + ATP + bicarbonate | intracellular | 6.4.1.2 | HICON_04280 or HICON_04290 or HICON_10080 or HICON_14950 | -
ATP:propanoate phosphotransferase | ATP + propionate <-> propanoyl phosphate + ADP | intracellular | 2.7.2.1, 2.7.2.15 | HICON_00930 or MetaCyc_GJ9O_1704_MONOMER | -
propanoyl-CoA:phosphate propanoyltransferase | CoA + propanoyl phosphate <-> propionyl-CoA(4-) + phosphate | intracellular | 2.3.1.8, 2.3.1.n10 | HICON_00940 | -
propanoyl-CoA:formate C-propanoyltransferase | formate + propionyl-CoA(4-) <-> CoA + 2-oxobutanoate | intracellular | 2.3.1.54 | HICON_12950 | -
Succinate:CoA ligase (ADP-forming) | ADP + phosphate + succinyl-CoA(5-) <-> CoA + succinate(2-) + ATP | intracellular | 6.2.1.4, 6.2.1.5 | HICON_01000 or HICON_01010 | -
Succinate:CoA ligase (GDP-forming) | H(+) + CoA + succinate(2-) + GTP <-> GDP(2-) + phosphate + succinyl-CoA(5-) | intracellular | 6.2.1.4 | HICON_01000 or HICON_01010 | -

Genes: HICON_01000, HICON_01010, HICON_14690, MetaCyc_GJ9O_1247_MONOMER, HICON_04280, HICON_04290, HICON_10080, HICON_14950, HICON_00940, HICON_12950, HICON_00930, MetaCyc_GJ9O_1704_MONOMER